model1 (xw685813-arch/ecixeh674): Reactions with no subsystem
Organism: an organism or community that the file does not name
92 reactions and 144 genes.

- → DNA replication in the cytosol. DNA replication, encoded by (yuan-3zusi.CDS.423 and yuan-3zusi.CDS.2550 and yuan-3zusi.CDS.386 and yuan-3zusi.CDS.3302 and yuan-3zusi.CDS.646 and yuan-3zusi.CDS.2580 and yuan-3zusi.CDS.2970 and yuan-3zusi.CDS.385 and yuan-3zusi.CDS.2969 and yuan-3zusi.CDS.7 and yuan-3zusi.CDS.2084 and yuan-3zusi.CDS.2964 and yuan-3zusi.CDS.2965 and yuan-3zusi.CDS.2359 and yuan-3zusi.CDS.2587 and yuan-3zusi.CDS.2879 and yuan-3zusi.CDS.325 and yuan-3zusi.CDS.1299 and yuan-3zusi.CDS.2768 and yuan-3zusi.CDS.395) or yuan-3zusi.CDS.1644 or yuan-3zusi.CDS.979.
- 0.11104 L-Tyrosine + 0.00719528 ACP + 0.323695 L-Lysine + 0.00719528 fe3 + 0.00309563 Bactoprenyl diphosphate + 0.193398 L-Arginine + 0.00719528 Heme + 0.00719528 NAD + 0.113498 L-Methionine + 0.0119311 TTP + 0.00719528 Tetrahydrofolate + 0.261005 L-Glutamine + 0.00719528 Siroheme + 0.00719528 K+ + 0.148326 L-Aspartate + 0.186842 L-Threonine + 0.00719528 Mn2+ + 0.00309563 Stearoyllipoteichoic acid (n=24), linked, unsubstituted + 0.00309563 glycerol teichoic acid (n=45), linked, unsubstituted + 0.00719528 BIOT + 0.00719528 5-Methyltetrahydrofolate + 41.2914 ATP + 0.00719528 Spermidine + 0.267561 L-Alanine + 0.0149407 dGTP + 0.00719528 S-Adenosyl-L-methionine + RNA transcription + 0.00719528 Zn2+ + 0.00719528 2-Demethylmenaquinone 8 + 0.261005 L-Glutamate + 0.00719528 TPP + 0.0251172 Stearoylcardiolipin (B. subtilis) + 0.00719528 Riboflavin + 0.0261242 CTP + 0.00719528 Menaquinone 8 + 0.00719528 Cl- + 0.176189 L-Phenylalanine + 0.00309563 glycerol teichoic acid (n=45), linked, D-ala substituted + 0.00719528 Putrescine + 0.00309563 Stearoyllipoteichoic acid (n=24), linked, N-acetyl-D-glucosamine + 0.00719528 10-Formyltetrahydrofolate + 0.409331 Glycine + 0.0819482 L-Histidine + 0.0251172 Phosphatidylglycerol dioctadecanoyl + 0.148326 L-Asparagine + 0.056954 L-Cysteine + 0.00719528 GSH + 0.34746 L-Leucine + 0.00719528 Cu2+ + 0.00719528 Sulfate + 0.00719528 Co2+ + 0.00719528 FMN + 0.00309563 Stearoyllipoteichoic acid (n=24), linked, glucose substituted + 0.00719528 Fe2+ + 0.0149407 dCTP + 0.00719528 Ubiquinone-8 + 0.00719528 Mg + 0.00309563 tcam + 0.00719528 FAD + 0.00309563 glycerol teichoic acid (n=45), linked, glucose substituted + 0.0251172 phosphatidylethanolamine dioctadecanoyl + 0.00719528 CoA + 0.0119311 dATP + Protein biosynthesis + 0.0544956 L-Tryptophan + 0.216753 L-Serine + 0.0282247 UTP + 0.307716 L-Valine + DNA replication + 0.00719528 UDP-N-acetylglucosamine + 0.00309563 Stearoyllipoteichoic acid (n=24), linked, D-alanine substituted + 0.00719528 Calomide + 0.0424026 GTP + 0.00309563 Peptidoglycan polymer (n subunits) + 41.257 H+ + 0.161028 L-Proline + 0.00719528 Ca2+ + 0.00719528 NADP + 0.270429 L-Isoleucine + 0.00719528 Pyridoxal phosphate → 0.0123825 Peptidoglycan polymer (n-1 subunits) + 0.18489 PPi + 45.354 H2O + 41.257 ADP + 41.2498 Phosphate + 0.00719528 Dimethylbenzimidazole + Biomass + 0.00719528 apo-ACP + 0.00719528 Cobinamide in the cytosol. GramPositiveBiomass auto biomass, no gene assigned.
- Prenol-45n teichoic acid-glucose substituted + Peptidoglycan polymer (n-1 subunits) ⇌ H+ + Undecaprenylphosphate + glycerol teichoic acid (n=45), linked, glucose substituted in the cytosol. Teichoic acid (glucose substituted) export (EC 3.6.3.40), encoded by yuan-3zusi.CDS.1182 and yuan-3zusi.CDS.1078.
- Prenol-45n teichoic acid + Peptidoglycan polymer (n-1 subunits) ⇌ H+ + Undecaprenylphosphate + glycerol teichoic acid (n=45), linked, unsubstituted in the cytosol. Teichoic acid (unsubstituted) export (EC 3.6.3.40), encoded by yuan-3zusi.CDS.1182 and yuan-3zusi.CDS.1078.
- Prenol-45n teichoic acid-alanine substituted + Peptidoglycan polymer (n-1 subunits) ⇌ H+ + Undecaprenylphosphate + glycerol teichoic acid (n=45), linked, D-ala substituted in the cytosol. Teichoic acid (D-alanine substituted) export (EC 3.6.3.40), encoded by yuan-3zusi.CDS.1182 and yuan-3zusi.CDS.1078.
- Undecaprenyl-diphospho-N-acetylmuramoyl--N-acetylglucosamine-L-ala-D-glu-meso-2-6-diaminopimeloyl-D-ala-D-ala + Peptidoglycan polymer (n-1 subunits) ⇌ Bactoprenyl diphosphate + Peptidoglycan polymer (n subunits) in the cytosol. Peptidoglycan subunit synthesis, encoded by yuan-3zusi.CDS.3032.
- 12-methyl-3-hydroxy-tetra-decanoyl-ACP ⇌ H2O + 12-methyl-trans-tetra-dec-2-enoyl-ACP in the cytosol. 12-methyl-3-hydroxy-tetra-decanoyl-ACP hydro-lyase (EC 4.2.1.0), encoded by yuan-3zusi.CDS.3153.
- S-Adenosyl-L-methionine + Tetrahydropteroyltri-L-glutamate → S-Adenosyl-homocysteine + H+ + 5-Methyltetrahydropteroyltri-L-glutamate in the cytosol. Methyltransferase (EC 2.1.1.-), encoded by yuan-3zusi.CDS.363.
- ATP + 1,2-Dianteisoheptadecanoyl-sn-glycerol ⇌ ADP + 1,2-dianteisoheptadecanoyl-sn-glycerol 3-phosphate in the cytosol. anteisoheptadecanoyl-Diacylglycerol kinase (EC 2.7.1.107), encoded by yuan-3zusi.CDS.1482.
- CTP + 1,2-dianteisoheptadecanoyl-sn-glycerol 3-phosphate → PPi + H+ + CDP-1,2-dianteisoheptadecanoylglycerol in the cytosol. anteisoheptadecanoyl-phosphatidate cytidylyltransferase (EC 2.7.7.41), encoded by yuan-3zusi.CDS.975.
- Glycerol-3-phosphate + CDP-1,2-dianteisoheptadecanoylglycerol ⇌ CMP + Dianteisoheptadecanoylphosphatidylglycerophosphate in the cytosol. anteisoheptadecanoyl-CDPdiacylglycerol:sn-glycerol-3-phosphate 3-phosphatidyltransferase (EC 2.7.8.5), encoded by yuan-3zusi.CDS.560.
- CoA + H+ + Octodecanoyl-ACP ⇌ strcoa + ACP in the cytosol. stearyl-ACP:[acyl-carrier-protein] transferase (EC 2.3.1.3), encoded by yuan-3zusi.CDS.2986.
- H2O + Gly-Phe ⇌ Glycine + L-Phenylalanine in the cytosol. Gly-Phe aminopeptidase (EC 3.4.11.2), encoded by yuan-3zusi.CDS.2504 or yuan-3zusi.CDS.2703.
- H2O + L-alanylglycine ⇌ Glycine + L-Alanine in the cytosol. aminopeptidase (EC 3.4.13.18), encoded by yuan-3zusi.CDS.2504 or yuan-3zusi.CDS.2703.
- H2O + Gly-Tyr ⇌ Glycine + L-Tyrosine in the cytosol. Gly-Try aminopeptidase (EC 3.4.11.2), encoded by yuan-3zusi.CDS.2504 or yuan-3zusi.CDS.2703.
- H2O + Gly-Gln ⇌ Glycine + L-Glutamine in the cytosol. aminopeptidase (EC 3.4.13.18), encoded by yuan-3zusi.CDS.2504 or yuan-3zusi.CDS.2703.
- H2O + Gly-Cys ⇌ Glycine + L-Cysteine in the cytosol. Gly-Cys aminopeptidase (EC 3.4.11.2), encoded by yuan-3zusi.CDS.2504 or yuan-3zusi.CDS.2703.
- H2O + Gly-Leu ⇌ Glycine + L-Leucine in the cytosol. Gly-Leu aminopeptidase (EC 3.4.11.2), encoded by yuan-3zusi.CDS.2504 or yuan-3zusi.CDS.2703.
- H2O + Gly-Met ⇌ Glycine + L-Methionine in the cytosol. aminopeptidase (EC 3.4.13.18), encoded by yuan-3zusi.CDS.2504 or yuan-3zusi.CDS.2703.
- H2O + gly-asn-L ⇌ Glycine + L-Asparagine in the cytosol. methionyl aminopeptidase, encoded by yuan-3zusi.CDS.2504 or yuan-3zusi.CDS.2703.
- H2O + H+ + met-L-ala-L ⇌ L-Alanine + L-Methionine in the cytosol. methionyl aminopeptidase, encoded by yuan-3zusi.CDS.2504 or yuan-3zusi.CDS.2703.
- H2O + ala-L-Thr-L ⇌ L-Alanine + L-Threonine in the cytosol. methionyl aminopeptidase, encoded by yuan-3zusi.CDS.2504 or yuan-3zusi.CDS.2703.
- H2O + Ala-Gln ⇌ L-Alanine + L-Glutamine in the cytosol. aminopeptidase (EC 3.4.13.18), encoded by yuan-3zusi.CDS.2504 or yuan-3zusi.CDS.2703.
- H2O + ala-L-glu-L ⇌ L-Glutamate + L-Alanine in the cytosol. methionyl aminopeptidase, encoded by yuan-3zusi.CDS.2504 or yuan-3zusi.CDS.2703.
- ATP + L-Glutamate + 10-Formyltetrahydrofolate → ADP + Phosphate + H+ + 10-Formyl-THF-L-glutamate in the cytosol. 10-Formyltetrahydrofolate:L-glutamate ligase (ADP-forming) (EC 6.3.2.12, 6.3.2.17), encoded by yuan-3zusi.CDS.1133.
- H2O + ala-L-asp-L ⇌ L-Alanine + L-Aspartate in the cytosol. aminopeptidase (EC 3.4.13.18), encoded by yuan-3zusi.CDS.2504 or yuan-3zusi.CDS.2703.
- H2O + Ala-His ⇌ L-Alanine + L-Histidine in the cytosol. aminopeptidase (EC 3.4.13.18), encoded by yuan-3zusi.CDS.2504 or yuan-3zusi.CDS.2703.
- 7-methyl-3-hydroxy-octanoyl-ACP ⇌ H2O + 7-methyl-trans-oct-2-enoyl-ACP in the cytosol. 7-methyl-3-hydroxy-octanoyl-ACP hydro-lyase (EC 4.2.1.0), encoded by yuan-3zusi.CDS.3153.
- NAD + TTP → NADP + H+ + dTDP in the cytosol. NAD kinase (dTTP) (EC 2.7.1.23), encoded by yuan-3zusi.CDS.1455.
- 24 UDP-N-acetylglucosamine + Palmitoyllipoteichoic acid (n=24), linked, unsubstituted ⇌ 24 UDP + Palmitoyllipoteichoic acid (n=24), linked, N-acetyl-D-glucosamine in the cytosol. palmitoyl-lipoteichoic acid synthesis (n=24), linked, N-acetylglucosamine substituted (EC 2.7.8.-), encoded by yuan-3zusi.CDS.2676.
- H2O + gly-pro-L → Glycine + L-Proline in the cytosol. methionyl aminopeptidase, encoded by yuan-3zusi.CDS.2504 or yuan-3zusi.CDS.2703.
- ATP + 1,2-Diisopentadecanoyl-sn-glycerol ⇌ ADP + 1,2-diisopentadecanoyl-sn-glycerol 3-phosphate in the cytosol. isopentadecanoyl-Diacylglycerol kinase (EC 2.7.1.107), encoded by yuan-3zusi.CDS.1482.
- CTP + 1,2-diisopentadecanoyl-sn-glycerol 3-phosphate → PPi + H+ + CDP-1,2-diisopentadecanoylglycerol in the cytosol. isopentadecanoyl-phosphatidate cytidylyltransferase (EC 2.7.7.41), encoded by yuan-3zusi.CDS.975.
- Glycerol-3-phosphate + CDP-1,2-diisopentadecanoylglycerol ⇌ CMP + Diisopentadecanoylphosphatidylglycerophosphate in the cytosol. isopentadecanoyl-CDPdiacylglycerol:sn-glycerol-3-phosphate 3-phosphatidyltransferase (EC 2.7.8.5), encoded by yuan-3zusi.CDS.560.
- 24 UDP-N-acetylglucosamine + Anteisopentadecanoyllipoteichoic acid (n=24), linked, unsubstituted ⇌ 24 UDP + Anteisopentadecanoyllipoteichoic acid (n=24), linked, N-acetyl-D-glucosamine in the cytosol. anteisopentadecanoyl-lipoteichoic acid synthesis (n=24), linked, N-acetylglucosamine substituted (EC 2.7.8.-), encoded by yuan-3zusi.CDS.2676.
- 6-methyl-3-hydroxy-octanoyl-ACP ⇌ H2O + 6-methyl-trans-oct-2-enoyl-ACP in the cytosol. 6-methyl-3-hydroxy-octanoyl-ACP hydro-lyase (EC 4.2.1.0), encoded by yuan-3zusi.CDS.3153.
- H2O + Brachiose → 2 D-Glucose in the cytosol. Isomaltose 6-alpha-D-glucanohydrolase (EC 3.2.1.10), encoded by yuan-3zusi.CDS.2020.
- → RNA transcription in the cytosol. RNA transcription, encoded by yuan-3zusi.CDS.2988 and yuan-3zusi.CDS.2496 and yuan-3zusi.CDS.2583 and yuan-3zusi.CDS.2329 and yuan-3zusi.CDS.2974 and yuan-3zusi.CDS.1643 and yuan-3zusi.CDS.1629 and yuan-3zusi.CDS.1630.
- H2O + NAD + Aminoacetaldehyde → NADH + Glycine + 2 H+ in the cytosol. aldehyde dehydrogenase (aminoacetaldehyde, NAD), encoded by yuan-3zusi.CDS.2281 and yuan-3zusi.CDS.2221.
- H2O + Ala-Leu → L-Alanine + L-Leucine in the cytosol. aminopeptidase (EC 3.4.13.18), encoded by yuan-3zusi.CDS.2504 or yuan-3zusi.CDS.2703.
- → Protein biosynthesis in the cytosol. Protein biosynthesis, encoded by (yuan-3zusi.CDS.447 and yuan-3zusi.CDS.3160 and yuan-3zusi.CDS.2445 and yuan-3zusi.CDS.419 and yuan-3zusi.CDS.2517 and yuan-3zusi.CDS.2078 and yuan-3zusi.CDS.2495 and yuan-3zusi.CDS.1595 and yuan-3zusi.CDS.3211 and yuan-3zusi.CDS.2498 and yuan-3zusi.CDS.2522 and yuan-3zusi.CDS.2516 and yuan-3zusi.CDS.2672 and yuan-3zusi.CDS.443 and yuan-3zusi.CDS.3207 and yuan-3zusi.CDS.2514 and yuan-3zusi.CDS.2985 and yuan-3zusi.CDS.2509 and yuan-3zusi.CDS.2621 and yuan-3zusi.CDS.569 and yuan-3zusi.CDS.568 and yuan-3zusi.CDS.2699 and yuan-3zusi.CDS.1984 and yuan-3zusi.CDS.1055 and yuan-3zusi.CDS.193 and yuan-3zusi.CDS.3208 and yuan-3zusi.CDS.2499 and yuan-3zusi.CDS.2973 and yuan-3zusi.CDS.2591 and yuan-3zusi.CDS.2512 and yuan-3zusi.CDS.2519 and yuan-3zusi.CDS.1592 and yuan-3zusi.CDS.2513 and yuan-3zusi.CDS.2518 and yuan-3zusi.CDS.3301 and yuan-3zusi.CDS.2527 and yuan-3zusi.CDS.2744 and yuan-3zusi.CDS.1135 and yuan-3zusi.CDS.2001 and yuan-3zusi.CDS.2590 and yuan-3zusi.CDS.2520 and yuan-3zusi.CDS.2526 and yuan-3zusi.CDS.2572 and yuan-3zusi.CDS.2524 and yuan-3zusi.CDS.2508 and yuan-3zusi.CDS.2675 and yuan-3zusi.CDS.2507 and yuan-3zusi.CDS.436 and yuan-3zusi.CDS.2525 and yuan-3zusi.CDS.2501 and yuan-3zusi.CDS.2510 and yuan-3zusi.CDS.438 and yuan-3zusi.CDS.2563 and yuan-3zusi.CDS.2620 and yuan-3zusi.CDS.2523 and yuan-3zusi.CDS.3303 and yuan-3zusi.CDS.970 and yuan-3zusi.CDS.1593 and yuan-3zusi.CDS.397 and yuan-3zusi.CDS.2515 and yuan-3zusi.CDS.1660 and yuan-3zusi.CDS.2521 and yuan-3zusi.CDS.2511 and yuan-3zusi.CDS.1661 and yuan-3zusi.CDS.942 and yuan-3zusi.CDS.943 and yuan-3zusi.CDS.2500 and yuan-3zusi.CDS.1452 and yuan-3zusi.CDS.1594 and yuan-3zusi.CDS.1625 and yuan-3zusi.CDS.2783 and yuan-3zusi.CDS.1525 and yuan-3zusi.CDS.1648 and yuan-3zusi.CDS.1662 and yuan-3zusi.CDS.953 and yuan-3zusi.CDS.1627) or yuan-3zusi.CDS.435 or yuan-3zusi.CDS.195 or yuan-3zusi.CDS.439.
- NADP + GDP-L-rhamnose ⇌ NADPH + H+ + GDP-4-oxo-L-rhamnose in the cytosol. dTDP-6-deoxy-L-mannose:NADP+ 4-oxidoreductase (EC 1.1.1.133), encoded by yuan-3zusi.CDS.1074.
- ATP + 1,2-Diisohexadecanoyl-sn-glycerol → ADP + 1,2-diisohexadecanoyl-sn-glycerol 3-phosphate in the cytosol. isohexadecanoyl-Diacylglycerol kinase (EC 2.7.1.107), encoded by yuan-3zusi.CDS.1482.
- CTP + 1,2-diisohexadecanoyl-sn-glycerol 3-phosphate → PPi + H+ + CDP-1,2-diisohexadecanoylglycerol in the cytosol. isohexadecanoyl-phosphatidate cytidylyltransferase (EC 2.7.7.41), encoded by yuan-3zusi.CDS.975.
- Glycerol-3-phosphate + CDP-1,2-diisohexadecanoylglycerol ⇌ CMP + Diisohexadecanoylphosphatidylglycerophosphate in the cytosol. isohexadecanoyl-CDPdiacylglycerol:sn-glycerol-3-phosphate 3-phosphatidyltransferase (EC 2.7.8.5), encoded by yuan-3zusi.CDS.560.
- NADH + H2O2 + H+ → 2 H2O + NAD in the cytosol. NADH:hydrogen-peroxide oxidoreductase (EC 1.11.1.1), encoded by yuan-3zusi.CDS.2603.
- 5 H2O + Dextrin → 6 D-Glucose in the cytosol. Maltodextrin glucosidase (dextrin), encoded by yuan-3zusi.CDS.2020.
- 13-methyl-3-hydroxy-tetra-decanoyl-ACP ⇌ H2O + 13-methyl-trans-tetra-dec-2-enoyl-ACP in the cytosol. 13-methyl-3-hydroxy-tetra-decanoyl-ACP hydro-lyase (EC 4.2.1.0), encoded by yuan-3zusi.CDS.3153.
- ATP + 1,2-Diisoheptadecanoyl-sn-glycerol ⇌ ADP + 1,2-diisoheptadecanoyl-sn-glycerol 3-phosphate in the cytosol. isoheptadecanoyl-Diacylglycerol kinase (EC 2.7.1.107), encoded by yuan-3zusi.CDS.1482.
- CTP + 1,2-diisoheptadecanoyl-sn-glycerol 3-phosphate → PPi + H+ + CDP-1,2-diisoheptadecanoylglycerol in the cytosol. isoheptadecanoyl-phosphatidate cytidylyltransferase (EC 2.7.7.41), encoded by yuan-3zusi.CDS.975.
- Glycerol-3-phosphate + CDP-1,2-diisoheptadecanoylglycerol ⇌ CMP + Diisoheptadecanoylphosphatidylglycerophosphate in the cytosol. isoheptadecanoyl-CDPdiacylglycerol:sn-glycerol-3-phosphate 3-phosphatidyltransferase (EC 2.7.8.5), encoded by yuan-3zusi.CDS.560.
- 45 UDPglucuronate + 45 UDP-N-acetyl-D-galactosamine ⇌ 45 UDP + 45 UMP + teichuronic acid (GlcA + GalNac, 45 repeating unit) in the cytosol. teichuronic acid (n=45), unlinked, GalNAc-GlcA repeated, encoded by yuan-3zusi.CDS.2433.
- hexadecanoyl-acp + Malonyl-acyl-carrierprotein- → CO2 + ACP + 3-Oxooctodecanoyl-ACP in the cytosol. 3-Oxooctodecanoyl-ACP:malonyl-[acyl-carrier-protein] C-acyltransferase (decarboxylating) (EC 2.3.1.0), encoded by yuan-3zusi.CDS.3151.
- NADPH + H+ + 3-Oxooctodecanoyl-ACP ⇌ NADP + 3-Hydroxyoctodecanoyl-ACP in the cytosol. 3-Hydroxyoctodecanoyl-ACP:NADP+ oxidoreductase (EC 1.1.1.0), encoded by yuan-3zusi.CDS.3150.
- 3-Hydroxyoctodecanoyl-ACP ⇌ H2O + trans-Octodec-2-enoyl-ACP in the cytosol. trans-Octodec-2-enoyl-ACP hydro-lyase (EC 4.2.1.0), encoded by yuan-3zusi.CDS.3153.
- 24 UDP-N-acetylglucosamine + Isopentadecanoyllipoteichoic acid (n=24), linked, unsubstituted ⇌ 24 UDP + Isopentadecanoyllipoteichoic acid (n=24), linked, N-acetyl-D-glucosamine in the cytosol. isopentadecanoyl-lipoteichoic acid synthesis (n=24), linked, N-acetylglucosamine substituted (EC 2.7.8.-), encoded by yuan-3zusi.CDS.2676.
- H2O + 5-Hydroxyisourate → CO2 + H+ + (R)-Allantoin in the cytosol. rxn04132, no gene assigned.
- ATP + 1,2-Dianteisopentadecanoyl-sn-glycerol ⇌ ADP + 1,2-dianteisopentadecanoyl-sn-glycerol 3-phosphate in the cytosol. anteisopentadecanoyl-Diacylglycerol kinase (EC 2.7.1.107), encoded by yuan-3zusi.CDS.1482.
- CTP + 1,2-dianteisopentadecanoyl-sn-glycerol 3-phosphate → PPi + H+ + CDP-1,2-dianteisopentadecanoylglycerol in the cytosol. anteisopentadecanoyl-phosphatidate cytidylyltransferase (EC 2.7.7.41), encoded by yuan-3zusi.CDS.975.
- Glycerol-3-phosphate + CDP-1,2-dianteisopentadecanoylglycerol ⇌ CMP + Dianteisopentadecanoylphosphatidylglycerophosphate in the cytosol. anteisopentadecanoyl-CDPdiacylglycerol:sn-glycerol-3-phosphate 3-phosphatidyltransferase (EC 2.7.8.5), encoded by yuan-3zusi.CDS.560.
- 9-methyl-3-hydroxy-decanoyl-ACP ⇌ H2O + 9-methyl-trans-dec-2-enoyl-ACP in the cytosol. 9-methyl-3-hydroxy-decanoyl-ACP hydro-lyase (EC 4.2.1.0), encoded by yuan-3zusi.CDS.3153.
- H2O + trdox + Peptide-L-methionine ⇌ trdrd + Peptide-L-methionine (R)-S-oxide in the cytosol. peptide-methionine:thioredoxin-disulfide S-oxidoreductase (EC 1.8.4.12), encoded by yuan-3zusi.CDS.1187.
- 24 UDP-N-acetylglucosamine + Isohexadecanoyllipoteichoic acid (n=24), linked, unsubstituted ⇌ 24 UDP + Isohexadecanoyllipoteichoic acid (n=24), linked, N-acetyl-D-glucosamine in the cytosol. isohexadecanoyl-lipoteichoic acid synthesis (n=24), linked, N-acetylglucosamine substituted (EC 2.7.8.-), encoded by yuan-3zusi.CDS.2676.
- H2O + cellobiose 6-phoshate → D-Glucose + D-glucose-6-phosphate in the cytosol. 6-phospho-beta-D-glucosyl-(1->4)-D-glucose 6-phosphoglucohydrolase (EC 3.2.1.86), encoded by yuan-3zusi.CDS.1905 and yuan-3zusi.CDS.1907.
- Phosphate + Glycogen ⇌ Glucose-1-phosphate + glycogen(n-1) in the cytosol. 1,4-alpha-glucan-branching enzyme, encoded by yuan-3zusi.CDS.3222 and yuan-3zusi.CDS.536.
- H2O + 5-Hydroxyisourate → CO2 + H+ + Allantoin in the cytosol. rxn04133, no gene assigned.
- H2O + NG,NG-Dimethyl-L-arginine → Citrulline + (CH3)2NH in the cytosol. Nomega,Nomega'-dimethyl-L-arginine dimethylamidohydrolase (EC 3.5.3.18), encoded by yuan-3zusi.CDS.233.
- 24 UDP-N-acetylglucosamine + Myristoyllipoteichoic acid (n=24), linked, unsubstituted ⇌ 24 UDP + Myristoyllipoteichoic acid (n=24), linked, N-acetyl-D-glucosamine in the cytosol. myristoyl-lipoteichoic acid synthesis (n=24), linked, N-acetylglucosamine substituted (EC 2.7.8.-), encoded by yuan-3zusi.CDS.2676.
- ATP + 1,2-Diisotetradecanoyl-sn-glycerol ⇌ ADP + 1,2-diisotetradecanoyl-sn-glycerol 3-phosphate in the cytosol. isotetradecanoyl-Diacylglycerol kinase (EC 2.7.1.107), encoded by yuan-3zusi.CDS.1482.
- CTP + 1,2-diisotetradecanoyl-sn-glycerol 3-phosphate → PPi + H+ + CDP-1,2-diisotetradecanoylglycerol in the cytosol. isotetradecanoyl-phosphatidate cytidylyltransferase (EC 2.7.7.41), encoded by yuan-3zusi.CDS.975.
- Glycerol-3-phosphate + CDP-1,2-diisotetradecanoylglycerol ⇌ CMP + Diisotetradecanoylphosphatidylglycerophosphate in the cytosol. isotetradecanoyl-CDPdiacylglycerol:sn-glycerol-3-phosphate 3-phosphatidyltransferase (EC 2.7.8.5), encoded by yuan-3zusi.CDS.560.
- 24 UDP-N-acetylglucosamine + Isotetradecanoyllipoteichoic acid (n=24), linked, unsubstituted ⇌ 24 UDP + Isotetradecanoyllipoteichoic acid (n=24), linked, N-acetyl-D-glucosamine in the cytosol. isotetradecanoyl-lipoteichoic acid synthesis (n=24), linked, N-acetylglucosamine substituted (EC 2.7.8.-), encoded by yuan-3zusi.CDS.2676.
- 2-Oxobutyrate + 2-Hydroxyethyl-ThPP ⇌ TPP + 2-Aceto-2-hydroxybutanoate in the cytosol. (S)-2-Aceto-2-hydroxybutanoate pyruvate-lyase (carboxylating) (EC 2.2.1.6), encoded by yuan-3zusi.CDS.2749 and yuan-3zusi.CDS.2748 and yuan-3zusi.CDS.1795.
- NH3 + Glyoxalate → H2O + Iminoglycine in the cytosol. RXN-13329, no gene assigned.
- 2 Phosphatidylglycerol dioctadecanoyl → Glycerol + Stearoylcardiolipin (B. subtilis) in the cytosol. stearoyl-cardiolipin synthase, no gene assigned.
- 30 UDP-glucose + H2O + 30 UDP-N-acetyl-D-galactosamine → 30 H+ + tcam + 30 UMP + 30 UDP in the cytosol. TECA4S, no gene assigned.
- 45 CDPglycerol + N-Acetyl-beta-D-mannosaminyl-1,4-N-acetyl-D- glucosaminyldiphosphoundecaprenol → 45 CMP + Prenol-45n teichoic acid + 45 H+ in the cytosol. CDP-glycerol:poly(glycerophosphate) glycerophosphotransferase (EC 2.7.8.12), no gene assigned.
- Prenol-45n teichoic acid + 45 D-Alanine + 45 ATP → 90 H+ + 45 AMP + 45 PPi + Prenol-45n teichoic acid-alanine substituted in the cytosol. D-alanine-poly(phosphoribitol) ligase (EC 6.1.1.13), no gene assigned.
- 45 UDP-glucose + Prenol-45n teichoic acid → 45 UDP + Prenol-45n teichoic acid-glucose substituted in the cytosol. Poly(glycerol-phosphate) alpha-glucosyltransferase (EC 2.4.1.52), no gene assigned.
- 1,2-Diacyl-sn-glycerol dioctadecanoyl + UDP-glucose → UDP + Monoglucosyl-1,2 distearoylglycerol in the cytosol. stearoyl-UDP-glucosyltransferase (monoglucosyl), no gene assigned.
- UDP-glucose + Monoglucosyl-1,2 distearoylglycerol → Diglucosyl-1,2 distearoylglycerol + UDP in the cytosol. stearoyl-UDP-glucosyltransferase (diglucosyl), no gene assigned.
- Diglucosyl-1,2 distearoylglycerol + 24 CDPglycerol → 24 CMP + Stearoyllipoteichoic acid (n=24), linked, unsubstituted + 24 H+ in the cytosol. stearoyl-lipoteichoic acid synthesis (n=24), linked, unsubstituted (EC 2.7.8.12), no gene assigned.
- 24 UDP-N-acetylglucosamine + Stearoyllipoteichoic acid (n=24), linked, unsubstituted ⇌ 24 UDP + Stearoyllipoteichoic acid (n=24), linked, N-acetyl-D-glucosamine in the cytosol. stearoyl-lipoteichoic acid synthesis (n=24), linked, N-acetylglucosamine substituted (EC 2.7.8.-), encoded by yuan-3zusi.CDS.2676.
- 24 D-Alanine + Stearoyllipoteichoic acid (n=24), linked, unsubstituted + 24 ATP → 24 PPi + Stearoyllipoteichoic acid (n=24), linked, D-alanine substituted + 24 AMP + 48 H+ in the cytosol. stearoyl-lipoteichoic acid synthesis (n=24), unlinked, D-alanine substituted, no gene assigned.
- Stearoyllipoteichoic acid (n=24), linked, unsubstituted + 24 UDP-glucose → Stearoyllipoteichoic acid (n=24), linked, glucose substituted + 24 UDP in the cytosol. stearoyl-lipoteichoic acid synthesis (n=24), linked, glucose substituted (EC 2.4.1.52), no gene assigned.
- 2 2-Octaprenylphenol + O2 → 2 2-Octaprenyl-6-hydroxyphenol in the cytosol. 2-octaprenylphenol hydroxylase, no gene assigned.
- 2-Oxoglutarate + Isochorismate + H+ → SHCHC + CO2 + Pyruvate in the cytosol. menaquinone biosynthesis protein-related (EC 2.5.1.64, 4.1.1.71, 4.1.3.-), no gene assigned.
- CoA + Pyruvate + Oxidizedferredoxin → CO2 + Acetyl-CoA + H+ + Reducedferredoxin in the cytosol. pyruvate ferredoxin oxidoreductase (EC 1.2.7.1), encoded by yuan-3zusi.CDS.3055.
- Acetyl-CoA + Carboxybiotin-carboxyl-carrier protein → Malonyl-CoA + Holo-[carboxylase] in the cytosol. Acetyl-CoA:carbon-dioxide ligase (ADP-forming) (EC 6.4.1.2), encoded by yuan-3zusi.CDS.3156 and yuan-3zusi.CDS.3155.
- Pyruvate + UTP → UDP + Phosphoenolpyruvate + H+ in the cytosol. UTP:pyruvate 2-O-phosphotransferase (EC 2.7.1.40), encoded by yuan-3zusi.CDS.2597.
- Pyruvate + CTP → Phosphoenolpyruvate + H+ + CDP in the cytosol. CTP:pyruvate 2-O-phosphotransferase (EC 2.7.1.40), encoded by yuan-3zusi.CDS.2597.
- Isopentenyldiphosphate + all-trans-Heptaprenyl diphosphate → H+ + PPi + Farnesylfarnesylgeraniol in the cytosol. rxn12008 (EC 2.5.1.-), no gene assigned.

Genes: yuan-3zusi.CDS.3055, yuan-3zusi.CDS.423, yuan-3zusi.CDS.2550, yuan-3zusi.CDS.386, yuan-3zusi.CDS.3302, yuan-3zusi.CDS.646, yuan-3zusi.CDS.2580, yuan-3zusi.CDS.2970, yuan-3zusi.CDS.385, yuan-3zusi.CDS.2969, yuan-3zusi.CDS.7, yuan-3zusi.CDS.2084, yuan-3zusi.CDS.2964, yuan-3zusi.CDS.2965, yuan-3zusi.CDS.2359, yuan-3zusi.CDS.2587, yuan-3zusi.CDS.2879, yuan-3zusi.CDS.325, yuan-3zusi.CDS.1299, yuan-3zusi.CDS.2768, yuan-3zusi.CDS.395, yuan-3zusi.CDS.1644, yuan-3zusi.CDS.979, yuan-3zusi.CDS.1133, yuan-3zusi.CDS.560, yuan-3zusi.CDS.975, yuan-3zusi.CDS.3153, yuan-3zusi.CDS.363, yuan-3zusi.CDS.1482, yuan-3zusi.CDS.2986, yuan-3zusi.CDS.2504, yuan-3zusi.CDS.2703, yuan-3zusi.CDS.2597, yuan-3zusi.CDS.1455, yuan-3zusi.CDS.2676, yuan-3zusi.CDS.3150, yuan-3zusi.CDS.3156, yuan-3zusi.CDS.3155, yuan-3zusi.CDS.2020, yuan-3zusi.CDS.2988, yuan-3zusi.CDS.2496, yuan-3zusi.CDS.2583, yuan-3zusi.CDS.2329, yuan-3zusi.CDS.2974, yuan-3zusi.CDS.1643, yuan-3zusi.CDS.1629, yuan-3zusi.CDS.1630, yuan-3zusi.CDS.2281, yuan-3zusi.CDS.2221, yuan-3zusi.CDS.1182, yuan-3zusi.CDS.1078, yuan-3zusi.CDS.447, yuan-3zusi.CDS.3160, yuan-3zusi.CDS.2445, yuan-3zusi.CDS.419, yuan-3zusi.CDS.2517, yuan-3zusi.CDS.2078, yuan-3zusi.CDS.2495, yuan-3zusi.CDS.1595, yuan-3zusi.CDS.3211, yuan-3zusi.CDS.2498, yuan-3zusi.CDS.2522, yuan-3zusi.CDS.2516, yuan-3zusi.CDS.2672, yuan-3zusi.CDS.443, yuan-3zusi.CDS.3207, yuan-3zusi.CDS.2514, yuan-3zusi.CDS.2985, yuan-3zusi.CDS.2509, yuan-3zusi.CDS.2621, yuan-3zusi.CDS.569, yuan-3zusi.CDS.568, yuan-3zusi.CDS.2699, yuan-3zusi.CDS.1984, yuan-3zusi.CDS.1055, yuan-3zusi.CDS.193, yuan-3zusi.CDS.3208, yuan-3zusi.CDS.2499, yuan-3zusi.CDS.2973, yuan-3zusi.CDS.2591, yuan-3zusi.CDS.2512, yuan-3zusi.CDS.2519, yuan-3zusi.CDS.1592, yuan-3zusi.CDS.2513, yuan-3zusi.CDS.2518, yuan-3zusi.CDS.3301, yuan-3zusi.CDS.2527, yuan-3zusi.CDS.2744, yuan-3zusi.CDS.1135, yuan-3zusi.CDS.2001, yuan-3zusi.CDS.2590, yuan-3zusi.CDS.2520, yuan-3zusi.CDS.2526, yuan-3zusi.CDS.2572, yuan-3zusi.CDS.2524, yuan-3zusi.CDS.2508, yuan-3zusi.CDS.2675, yuan-3zusi.CDS.2507, yuan-3zusi.CDS.436, yuan-3zusi.CDS.2525, yuan-3zusi.CDS.2501, yuan-3zusi.CDS.2510, yuan-3zusi.CDS.438, yuan-3zusi.CDS.2563, yuan-3zusi.CDS.2620, yuan-3zusi.CDS.2523, yuan-3zusi.CDS.3303, yuan-3zusi.CDS.970, yuan-3zusi.CDS.1593, yuan-3zusi.CDS.397, yuan-3zusi.CDS.2515, yuan-3zusi.CDS.1660, yuan-3zusi.CDS.2521, yuan-3zusi.CDS.2511, yuan-3zusi.CDS.1661, yuan-3zusi.CDS.942, yuan-3zusi.CDS.943, yuan-3zusi.CDS.2500, yuan-3zusi.CDS.1452, yuan-3zusi.CDS.1594, yuan-3zusi.CDS.1625, yuan-3zusi.CDS.2783, yuan-3zusi.CDS.1525, yuan-3zusi.CDS.1648, yuan-3zusi.CDS.1662, yuan-3zusi.CDS.953, yuan-3zusi.CDS.1627, yuan-3zusi.CDS.435, yuan-3zusi.CDS.195, yuan-3zusi.CDS.439, yuan-3zusi.CDS.1074, yuan-3zusi.CDS.2603, yuan-3zusi.CDS.2433, yuan-3zusi.CDS.3151, yuan-3zusi.CDS.1187, yuan-3zusi.CDS.1905, yuan-3zusi.CDS.1907, yuan-3zusi.CDS.3222, yuan-3zusi.CDS.536, yuan-3zusi.CDS.3032, yuan-3zusi.CDS.233, yuan-3zusi.CDS.2749, yuan-3zusi.CDS.2748, yuan-3zusi.CDS.1795